One subsystem of Paenibacillus_SEED_model (davidarturolr/BCOM4102), a genome-scale metabolic model of an organism or community that the file does not name: 8 reactions and 10 genes.
The model file names no subsystems; reactions are grouped by the subsystem or pathway that their identifiers have in BiGG, VMH, KEGG or MetaCyc, so a group may be only a fragment of its pathway.

1. chenodeoxycholoyltaurine amidohydrolase, EC 3.5.1.24, 3.5.1.74
   H2O + Taurochenodeoxycholate <=> Taurine + Chenodiol  (cytosol_0)
   Genes: fig|6666666.757261.peg.4609 or fig|6666666.757261.peg.4220 or fig|6666666.757261.peg.3177 or fig|6666666.757261.peg.770 or fig|6666666.757261.peg.3932 or fig|6666666.757261.peg.929

2. Taurocholate amidohydrolase, EC 3.5.1.24
   H2O + Taurocholate <=> Taurine + Cholate  (cytosol_0)
   Genes: fig|6666666.757261.peg.770 or fig|6666666.757261.peg.3932 or fig|6666666.757261.peg.929 or fig|6666666.757261.peg.4220 or fig|6666666.757261.peg.4609 or fig|6666666.757261.peg.3177

3. Glycocholate amidohydrolase, EC 3.5.1.24
   H2O + Glycocholate <=> Glycine + Cholate  (cytosol_0)
   Genes: fig|6666666.757261.peg.3177 or fig|6666666.757261.peg.4220 or fig|6666666.757261.peg.4609 or fig|6666666.757261.peg.3932 or fig|6666666.757261.peg.929 or fig|6666666.757261.peg.770

4. Glycochenodeoxycholate amidohydrolase, EC 3.5.1.24
   H2O + Glycochenodeoxycholate <=> Glycine + Chenodiol  (cytosol_0)
   Genes: fig|6666666.757261.peg.770 or fig|6666666.757261.peg.3932 or fig|6666666.757261.peg.929 or fig|6666666.757261.peg.4220 or fig|6666666.757261.peg.4609 or fig|6666666.757261.peg.3177

5. 3alpha 7alpha 12alpha trihydroxy 5beta cholanoyl CoA propanoyl CoA C acyltransferase, EC 2.3.1.176
   Propionyl-CoA + Choloyl-CoA <=> CoA + 3alpha,7alpha,12alpha-Trihydroxy-5beta-24-oxocholestanoyl-CoA  (cytosol_0)
   Genes: fig|6666666.757261.peg.3599 or fig|6666666.757261.peg.3600

6. 3alpha 7alpha 12alpha 24 tetrahydroxy 5beta cholestanoyl CoA NAD plus oxidoreductase, EC 1.1.1.35
   NAD + 3alpha,7alpha,12alpha,24-Tetrahydroxy-5beta-cholestanoyl-CoA <=> NADH + H+ + 3alpha,7alpha,12alpha-Trihydroxy-5beta-24-oxocholestanoyl-CoA  (cytosol_0)
   Genes: fig|6666666.757261.peg.3122 or fig|6666666.757261.peg.1163

7. 3alpha 7alpha 24 trihydroxy 5beta cholestanoyl CoA NAD plus oxidoreductase, EC 1.1.1.35
   NAD + 3alpha,7alpha,24-Trihydroxy-5beta-cholestanoyl-CoA <=> NADH + H+ + 3alpha,7alpha-Dihydroxy-5beta-24-oxocholestanoyl-CoA  (cytosol_0)
   Genes: fig|6666666.757261.peg.1163 or fig|6666666.757261.peg.3122

8. Propanoyl-CoA:acetyl-CoA C-acyltransferase, EC 2.3.1.176
   Propionyl-CoA + Chenodeoxycholoyl-CoA <=> CoA + 3alpha,7alpha-Dihydroxy-5beta-24-oxocholestanoyl-CoA  (cytosol_0)
   Genes: fig|6666666.757261.peg.3600 or fig|6666666.757261.peg.3599

Genes: fig|6666666.757261.peg.4609, fig|6666666.757261.peg.4220, fig|6666666.757261.peg.3177, fig|6666666.757261.peg.770, fig|6666666.757261.peg.3932, fig|6666666.757261.peg.929, fig|6666666.757261.peg.3599, fig|6666666.757261.peg.3600, fig|6666666.757261.peg.3122, fig|6666666.757261.peg.1163

Subsystem: Primary bile acid biosynthesis